One subsystem of AGORA2 Enterococcus faecalis B4163, a genome-scale metabolic model of Enterococcus faecalis B4163, version 2.01: 7 reactions and 6 genes.

1. 4-hydroxy-tetrahydrodipicolinate synthase
   L-Aspartate 4-semialdehyde + Pyruvate ⇌ 4-hydroxy-tetrahydrodipicolinate + H2O + H+  (cytosol)
   Genes: 1157402.3.1552.peg

2. 4-hydroxy-tetrahydrodipicolinate reductase
   4-hydroxy-tetrahydrodipicolinate + H+ + NADH ⇌ H2O + NAD+ + 2,3,4,5-Tetrahydrodipicolinate  (cytosol)
   Genes: 1157402.3.1909.peg

3. L,L-diaminopimelate aminotransferase (irreversible)
   L-glutamate + H2O + H+ + 2,3,4,5-Tetrahydrodipicolinate → LL-2,6-Diaminoheptanedioate + 2-Oxoglutarate  (cytosol)
   Genes: 1157402.3.1504.peg

4. diaminopimelate epimerase, EC 5.1.1.7
   LL-2,6-Diaminoheptanedioate ⇌ meso-2,6-Diaminoheptanedioate  (cytosol)
   Genes: SQA_RS20740

5. Acetyl-L,L-diaminopimelate aminotransferase, EC 2.6.1.-
   2-Oxoglutarate + N6-Acetyl-LL-2,6-diaminoheptanedioate ⇌ N Acetyl L 2 amino 6 oxopimelate + L-glutamate  (cytosol)
   Genes: 1157402.3.1505.peg

6. N-acetyl-L,L-diaminopimelate deacetylase irreversible
   H2O + N6-Acetyl-LL-2,6-diaminoheptanedioate → LL-2,6-Diaminoheptanedioate + Acetate  (cytosol)
   Genes: 1157402.3.779_17.peg

7. lysine decarboxylase, EC 4.1.1.18
   H+ + L-lysine → 1,5-Diaminopentane + CO2  (cytosol)

Genes: 1157402.3.1504.peg, 1157402.3.1909.peg, 1157402.3.1552.peg, 1157402.3.1505.peg, 1157402.3.779_17.peg, SQA_RS20740

Subsystem: Lysine metabolism